One subsystem of AGORA2 Mycobacterium abscessus M172, a genome-scale metabolic model of Mycobacterium abscessus M172, version 2.01: 149 reactions and 90 genes (part 1 of 2).
Reactions are grouped by the subsystem they have in other AGORA2 strains.

reaction | equation | compartment | EC | gene rule | PMID
2-methylpropionyl-ACPmalonyl-[acyl-carrier-protein] C-acyltransferase (decarboxylating) | 2-methylpropionyl-ACP,isobutyryl-ACP + H+ + Malonyl-[acyl-carrier protein] => 4-methyl-3-oxo-pentanoyl-ACP + acyl carrier protein + CO2 | cytoplasm | 2.3.1.41 | (UUK_RS0112695 or UUK_RS0124490 or UUK_RS0112705 or UUK_RS0114005) and (UUK_RS0112055 or UUK_RS0120350) | -
4-methyl-3-oxo-pentanoyl-ACPNADP+ oxidoreductase | 4-methyl-3-oxo-pentanoyl-ACP + H+ + NADPH <=> 4-methyl-3-hydroxy-pentanoyl-ACP + NADP+ | cytoplasm | 1.1.1.100 | UUK_RS0116345 or UUK_RS0119605 or UUK_RS0123340 or UUK_RS0125465 or UUK_RS0119600 or UUK_RS0107260 or UUK_RS0121250 or UUK_RS0118970 or UUK_RS0102420 or UUK_RS0109660 or UUK_RS0121925 or UUK_RS0120755 or UUK_RS0116825 or UUK_RS0112685 | -
3-methylbutanoyl-ACPmalonyl-[acyl-carrier-protein] C-acyltransferase (decarboxylating) | 3-methylbutanoyl-ACP,isovaleryl-ACP + H+ + Malonyl-[acyl-carrier protein] => 5-methyl-3-oxo-hexanoyl-ACP + acyl carrier protein + CO2 | cytoplasm | 2.3.1.41 | (UUK_RS0124490 or UUK_RS0112705 or UUK_RS0112695 or UUK_RS0114005) and (UUK_RS0120350 or UUK_RS0112055) | -
5-methyl-3-oxo-hexanoyl-ACPNADP+ oxidoreductase | 5-methyl-3-oxo-hexanoyl-ACP + H+ + NADPH <=> 5-methyl-3-hydroxy-hexanoyl-ACP + NADP+ | cytoplasm | 1.1.1.100 | UUK_RS0116345 or UUK_RS0125465 or UUK_RS0119600 or UUK_RS0123340 or UUK_RS0119605 or UUK_RS0107260 or UUK_RS0102420 or UUK_RS0121250 or UUK_RS0118970 or UUK_RS0109660 or UUK_RS0121925 or UUK_RS0120755 or UUK_RS0112685 or UUK_RS0116825 | -
5-methyl-3-hydroxy-hexanoyl-ACP hydro-lyase | 5-methyl-3-hydroxy-hexanoyl-ACP => 5-methyl-trans-hex-2-enoyl-ACP + H2O | cytoplasm | 4.2.1.59 | - | -
5mthex2eACP[c][e]:nad[c]P+ oxidoreductase (A-specific) | 5-methyl-trans-hex-2-enoyl-ACP + H+ + NADPH => 5-methyl-hexanoyl-ACP + NADP+ | cytoplasm | 1.3.1.10 | UUK_RS0118505 | -
5-methyl-hexanoyl-ACPmalonyl-[acyl-carrier-protein] C-acyltransferase (decarboxylating) | 5-methyl-hexanoyl-ACP + H+ + Malonyl-[acyl-carrier protein] => 7-methyl-3-oxo-octanoyl-ACP + acyl carrier protein + CO2 | cytoplasm | 2.3.1.41 | (UUK_RS0120350 or UUK_RS0112055) and (UUK_RS0112695 or UUK_RS0124490 or UUK_RS0112705 or UUK_RS0114005) | -
7-methyl-3-oxo-octanoyl-ACPNADP+ oxidoreductase | 7-methyl-3-oxo-octanoyl-ACP + H+ + NADPH <=> 7-methyl-3-hydroxy-octanoyl-ACP + NADP+ | cytoplasm | 1.1.1.100 | UUK_RS0116825 or UUK_RS0112685 or UUK_RS0120755 or UUK_RS0121925 or UUK_RS0109660 or UUK_RS0121250 or UUK_RS0118970 or UUK_RS0102420 or UUK_RS0107260 or UUK_RS0123340 or UUK_RS0119605 or UUK_RS0119600 or UUK_RS0125465 or UUK_RS0116345 | -
7-methyl-3-hydroxy-octanoyl-ACP hydro-lyase | 7-methyl-3-hydroxy-octanoyl-ACP => 7-methyl-trans-oct-2-enoyl-ACP + H2O | cytoplasm | 4.2.1.59 | - | -
7mtoct2eACP[c][e]:nad[c]P+ oxidoreductase (A-specific) | 7-methyl-trans-oct-2-enoyl-ACP + H+ + NADPH => 7-methyl-octanoyl-ACP + NADP+ | cytoplasm | 1.3.1.10 | UUK_RS0118505 | -
7-methyl-octanoyl-ACPmalonyl-[acyl-carrier-protein] C-acyltransferase (decarboxylating) | 7-methyl-octanoyl-ACP + H+ + Malonyl-[acyl-carrier protein] => 9-methyl-3-oxo-decanoyl-ACP + acyl carrier protein + CO2 | cytoplasm | 2.3.1.41 | (UUK_RS0120350 or UUK_RS0112055) and (UUK_RS0124490 or UUK_RS0112705 or UUK_RS0112695 or UUK_RS0114005) | -
9-methyl-3-oxo-decanoyl-ACPNADP+ oxidoreductase | 9-methyl-3-oxo-decanoyl-ACP + H+ + NADPH <=> 9-methyl-3-hydroxy-decanoyl-ACP + NADP+ | cytoplasm | 1.1.1.100 | UUK_RS0123340 or UUK_RS0119605 or UUK_RS0125465 or UUK_RS0119600 or UUK_RS0107260 or UUK_RS0116345 or UUK_RS0120755 or UUK_RS0116825 or UUK_RS0112685 or UUK_RS0118970 or UUK_RS0121250 or UUK_RS0102420 or UUK_RS0109660 or UUK_RS0121925 | -
9-methyl-3-hydroxy-decanoyl-ACP hydro-lyase | 9-methyl-3-hydroxy-decanoyl-ACP => 9-methyl-trans-dec-2-enoyl-ACP + H2O | cytoplasm | 4.2.1.59 | - | -
9mtdec2eACP[c][e]:nad[c]P+ oxidoreductase (A-specific | 9-methyl-trans-dec-2-enoyl-ACP + H+ + NADPH => 9-methyl-decanoyl-ACP + NADP+ | cytoplasm | 1.3.1.10 | UUK_RS0118505 | -
9-methyl-decanoyl-ACPmalonyl-[acyl-carrier-protein] C-acyltransferase (decarboxylating) | 9-methyl-decanoyl-ACP + H+ + Malonyl-[acyl-carrier protein] => 11-methyl-3-oxo-dodecanoyl-ACP + acyl carrier protein + CO2 | cytoplasm | 2.3.1.41 | (UUK_RS0120350 or UUK_RS0112055) and (UUK_RS0112695 or UUK_RS0124490 or UUK_RS0112705 or UUK_RS0114005) | -
11-methyl-3-oxo-dodecanoyl-ACPNADP+ oxidoreductase | 11-methyl-3-oxo-dodecanoyl-ACP + H+ + NADPH <=> 11-methyl-3-hydroxy-dodecanoyl-ACP + NADP+ | cytoplasm | 1.1.1.100 | UUK_RS0125465 or UUK_RS0119600 or UUK_RS0119605 or UUK_RS0123340 or UUK_RS0107260 or UUK_RS0116345 or UUK_RS0120755 or UUK_RS0112685 or UUK_RS0116825 or UUK_RS0102420 or UUK_RS0121250 or UUK_RS0118970 or UUK_RS0121925 or UUK_RS0109660 | -
11-methyl-3-hydroxy-dodecanoyl-ACP hydro-lyase | 11-methyl-3-hydroxy-dodecanoyl-ACP => 11-methyl-trans-dodec-2-enoyl-ACP + H2O | cytoplasm | 4.2.1.59 | - | -
11mtddec2eACP[c][e]:nad[c]P+ oxidoreductase (A-specific) | 11-methyl-trans-dodec-2-enoyl-ACP + H+ + NADPH => 11-methyl-dodecanoyl-ACP + NADP+ | cytoplasm | 1.3.1.10 | UUK_RS0118505 | -
11-methyl-dodecanoyl-ACPmalonyl-[acyl-carrier-protein] C-acyltransferase (decarboxylating) | 11-methyl-dodecanoyl-ACP + H+ + Malonyl-[acyl-carrier protein] => 13-methyl-3-oxo-tetra-decanoyl-ACP + acyl carrier protein + CO2 | cytoplasm | 2.3.1.41 | (UUK_RS0112695 or UUK_RS0124490 or UUK_RS0112705 or UUK_RS0114005) and (UUK_RS0120350 or UUK_RS0112055) | -
13-methyl-3-oxo-tetra-decanoyl-ACPNADP+ oxidoreductase | 13-methyl-3-oxo-tetra-decanoyl-ACP + H+ + NADPH <=> 13-methyl-3-hydroxy-tetra-decanoyl-ACP + NADP+ | cytoplasm | 1.1.1.100 | UUK_RS0107260 or UUK_RS0123340 or UUK_RS0119605 or UUK_RS0119600 or UUK_RS0125465 or UUK_RS0116345 or UUK_RS0116825 or UUK_RS0112685 or UUK_RS0120755 or UUK_RS0121925 or UUK_RS0109660 or UUK_RS0118970 or UUK_RS0121250 or UUK_RS0102420 | -
13-methyl-3-hydroxy-tetra-decanoyl-ACP hydro-lyase | 13-methyl-3-hydroxy-tetra-decanoyl-ACP => 13-methyl-trans-tetra-dec-2-enoyl-ACP + H2O | cytoplasm | 4.2.1.59 | - | -
13mtmrs2eACP[c][e]:nad[c]P+ oxidoreductase (A-specific) | 13-methyl-trans-tetra-dec-2-enoyl-ACP + H+ + NADPH => 13-methyl-tetra-decanoyl-ACP + NADP+ | cytoplasm | 1.3.1.10 | UUK_RS0118505 | -
13-methyl-tetra-decanoyl-ACPmalonyl-[acyl-carrier-protein] C-acyltransferase (decarboxylating) | 13-methyl-tetra-decanoyl-ACP + H+ + Malonyl-[acyl-carrier protein] => 15-methyl-3-oxo-hexa-decanoyl-ACP + acyl carrier protein + CO2 | cytoplasm | 2.3.1.41 | (UUK_RS0112055 or UUK_RS0120350) and (UUK_RS0114005 or UUK_RS0112695 or UUK_RS0112705 or UUK_RS0124490) | -
15-methyl-3-oxo-hexa-decanoyl-ACPNADP+ oxidoreductase | 15-methyl-3-oxo-hexa-decanoyl-ACP + H+ + NADPH <=> 15-methyl-3-hydroxy-hexa-decanoyl-ACP + NADP+ | cytoplasm | 1.1.1.100 | UUK_RS0109660 or UUK_RS0121925 or UUK_RS0121250 or UUK_RS0118970 or UUK_RS0102420 or UUK_RS0116825 or UUK_RS0112685 or UUK_RS0120755 or UUK_RS0116345 or UUK_RS0107260 or UUK_RS0119605 or UUK_RS0123340 or UUK_RS0125465 or UUK_RS0119600 | -
15-methyl-3-hydroxy-hexa-decanoyl-ACP hydro-lyase | 15-methyl-3-hydroxy-hexa-decanoyl-ACP => 15-methyl-trans-hexa-dec-2-enoyl-ACP + H2O | cytoplasm | 4.2.1.59 | - | -
15mtpalm2eACP[c][e]:nad[c]P+ oxidoreductase (A-specific) | 15-methyl-trans-hexa-dec-2-enoyl-ACP + H+ + NADPH => 15-methyl-hexa-decanoyl-ACP + NADP+ | cytoplasm | 1.3.1.10 | UUK_RS0118505 | -
15-methyl-trans-hexa-dec-2-enoyl-ACPNAD+ oxidoreductase (A-specific) | 15-methyl-trans-hexa-dec-2-enoyl-ACP + H+ + NADH => 15-methyl-hexa-decanoyl-ACP + NAD+ | cytoplasm | 1.3.1.9 | UUK_RS0102415 | -
13-methyl-trans-tetra-dec-2-enoyl-ACPNAD+ oxidoreductase (A-specific) | 13-methyl-trans-tetra-dec-2-enoyl-ACP + H+ + NADH => 13-methyl-tetra-decanoyl-ACP + NAD+ | cytoplasm | 1.3.1.9 | UUK_RS0102415 | -
11-methyl-trans-dodec-2-enoyl-ACPNAD+ oxidoreductase (A-specific) | 11-methyl-trans-dodec-2-enoyl-ACP + H+ + NADH => 11-methyl-dodecanoyl-ACP + NAD+ | cytoplasm | 1.3.1.9 | UUK_RS0102415 | -
9-methyl-trans-dec-2-enoyl-ACPNAD+ oxidoreductase (A-specific) | 9-methyl-trans-dec-2-enoyl-ACP + H+ + NADH => 9-methyl-decanoyl-ACP + NAD+ | cytoplasm | 1.3.1.9 | UUK_RS0102415 | -
7-methyl-trans-oct-2-enoyl-ACPNAD+ oxidoreductase (A-specific) | 7-methyl-trans-oct-2-enoyl-ACP + H+ + NADH => 7-methyl-octanoyl-ACP + NAD+ | cytoplasm | 1.3.1.9 | UUK_RS0102415 | -
5-methyl-trans-hex-2-enoyl-ACPNAD+ oxidoreductase (A-specific) | 5-methyl-trans-hex-2-enoyl-ACP + H+ + NADH => 5-methyl-hexanoyl-ACP + NAD+ | cytoplasm | 1.3.1.9 | UUK_RS0102415 | -
4-methyl-3-oxo-hexanoyl-ACPmalonyl-[acyl-carrier-protein] C-acyltransferase (decarboxylating) | 2-methylbutanoyl-ACP,2-methylbutyryl-ACP + H+ + Malonyl-[acyl-carrier protein] => 4-methyl-3-oxo-hexanoyl-ACP + acyl carrier protein + CO2 | cytoplasm | 2.3.1.41 | (UUK_RS0120350 or UUK_RS0112055) and (UUK_RS0124490 or UUK_RS0112705 or UUK_RS0112695 or UUK_RS0114005) | -
4-methyl-3-oxo-hexanoyl-ACPNADP+ oxidoreductase | 4-methyl-3-oxo-hexanoyl-ACP + H+ + NADPH <=> 4-methyl-3-hydroxy-hexanoyl-ACP + NADP+ | cytoplasm | 1.1.1.100 | UUK_RS0102420 or UUK_RS0118970 or UUK_RS0121250 or UUK_RS0121925 or UUK_RS0109660 or UUK_RS0120755 or UUK_RS0112685 or UUK_RS0116825 or UUK_RS0116345 or UUK_RS0119600 or UUK_RS0125465 or UUK_RS0123340 or UUK_RS0119605 or UUK_RS0107260 | -
4-methyl-3-hydroxy-hexanoyl-ACP hydro-lyase | 4-methyl-3-hydroxy-hexanoyl-ACP => 4-methyl-trans-hex-2-enoyl-ACP + H2O | cytoplasm | 4.2.1.59 | - | -
4mthex2eACP[c][e]:nad[c]P+ oxidoreductase (A-specific) | 4-methyl-trans-hex-2-enoyl-ACP + H+ + NADPH => 4-methyl-hexanoyl-ACP + NADP+ | cytoplasm | 1.3.1.10 | UUK_RS0118505 | -
4-methyl-hexanoyl-ACPmalonyl-[acyl-carrier-protein] C-acyltransferase (decarboxylating) | 4-methyl-hexanoyl-ACP + H+ + Malonyl-[acyl-carrier protein] => 6-methyl-3-oxo-octanoyl-ACP + acyl carrier protein + CO2 | cytoplasm | 2.3.1.41 | (UUK_RS0112055 or UUK_RS0120350) and (UUK_RS0124490 or UUK_RS0112705 or UUK_RS0112695 or UUK_RS0114005) | -
6-methyl-3-oxo-octanoyl-ACPNADP+ oxidoreductase | 6-methyl-3-oxo-octanoyl-ACP + H+ + NADPH <=> 6-methyl-3-hydroxy-octanoyl-ACP + NADP+ | cytoplasm | 1.1.1.100 | UUK_RS0120755 or UUK_RS0116825 or UUK_RS0112685 or UUK_RS0118970 or UUK_RS0121250 or UUK_RS0102420 or UUK_RS0109660 or UUK_RS0121925 or UUK_RS0123340 or UUK_RS0119605 or UUK_RS0119600 or UUK_RS0125465 or UUK_RS0107260 or UUK_RS0116345 | -
6-methyl-3-hydroxy-octanoyl-ACP hydro-lyase | 6-methyl-3-hydroxy-octanoyl-ACP => 6-methyl-trans-oct-2-enoyl-ACP + H2O | cytoplasm | 4.2.1.59 | - | -
6mtoct2eACP[c][e]:nad[c]P+ oxidoreductase (A-specific) | 6-methyl-trans-oct-2-enoyl-ACP + H+ + NADPH => 6-methyl-octanoyl-ACP + NADP+ | cytoplasm | 1.3.1.10 | UUK_RS0118505 | -
6-methyl-octanoyl-ACPmalonyl-[acyl-carrier-protein] C-acyltransferase (decarboxylating) | 6-methyl-octanoyl-ACP + H+ + Malonyl-[acyl-carrier protein] => 8-methyl-3-oxo-decanoyl-ACP + acyl carrier protein + CO2 | cytoplasm | 2.3.1.41 | (UUK_RS0120350 or UUK_RS0112055) and (UUK_RS0114005 or UUK_RS0124490 or UUK_RS0112705 or UUK_RS0112695) | -
8-methyl-3-oxo-decanoyl-ACPNADP+ oxidoreductase | 8-methyl-3-oxo-decanoyl-ACP + H+ + NADPH <=> 8-methyl-3-hydroxy-decanoyl-ACP + NADP+ | cytoplasm | 1.1.1.100 | UUK_RS0121250 or UUK_RS0118970 or UUK_RS0102420 or UUK_RS0121925 or UUK_RS0109660 or UUK_RS0120755 or UUK_RS0116825 or UUK_RS0112685 or UUK_RS0116345 or UUK_RS0119605 or UUK_RS0123340 or UUK_RS0119600 or UUK_RS0125465 or UUK_RS0107260 | -
8-methyl-3-hydroxy-decanoyl-ACP hydro-lyase | 8-methyl-3-hydroxy-decanoyl-ACP => 8-methyl-trans-dec-2-enoyl-ACP + H2O | cytoplasm | 4.2.1.59 | - | -
8mtdec2eACP[c][e]:nad[c]P+ oxidoreductase (A-specific) | 8-methyl-trans-dec-2-enoyl-ACP + H+ + NADPH => 8-methyl-decanoyl-ACP + NADP+ | cytoplasm | 1.3.1.10 | UUK_RS0118505 | -
8-methyl-decanoyl-ACPmalonyl-[acyl-carrier-protein] C-acyltransferase (decarboxylating) | 8-methyl-decanoyl-ACP + H+ + Malonyl-[acyl-carrier protein] => 10-methyl-3-oxo-dodecanoyl-ACP + acyl carrier protein + CO2 | cytoplasm | 2.3.1.41 | (UUK_RS0120350 or UUK_RS0112055) and (UUK_RS0112705 or UUK_RS0124490 or UUK_RS0112695 or UUK_RS0114005) | -
10-methyl-3-oxo-dodecanoyl-ACPNADP+ oxidoreductase | 10-methyl-3-oxo-dodecanoyl-ACP + H+ + NADPH <=> 10-methyl-3-hydroxy-dodecanoyl-ACP + NADP+ | cytoplasm | 1.1.1.100 | UUK_RS0116345 or UUK_RS0119600 or UUK_RS0125465 or UUK_RS0123340 or UUK_RS0119605 or UUK_RS0107260 or UUK_RS0102420 or UUK_RS0118970 or UUK_RS0121250 or UUK_RS0121925 or UUK_RS0109660 or UUK_RS0120755 or UUK_RS0112685 or UUK_RS0116825 | -
10-methyl-3-hydroxy-dodecanoyl-ACP hydro-lyase | 10-methyl-3-hydroxy-dodecanoyl-ACP => 10-methyl-trans-dodec-2-enoyl-ACP + H2O | cytoplasm | 4.2.1.59 | - | -
10mtddec2eACP[c][e]:nad[c]P+ oxidoreductase (A-specific) | 10-methyl-trans-dodec-2-enoyl-ACP + H+ + NADPH => 10-methyl-dodecanoyl-ACP + NADP+ | cytoplasm | 1.3.1.10 | UUK_RS0118505 | -
10-methyl-dodecanoyl-ACPmalonyl-[acyl-carrier-protein] C-acyltransferase (decarboxylating) | 10-methyl-dodecanoyl-ACP + H+ + Malonyl-[acyl-carrier protein] => 12-methyl-3-oxo-tetra-decanoyl-ACP + acyl carrier protein + CO2 | cytoplasm | 2.3.1.41 | (UUK_RS0112055 or UUK_RS0120350) and (UUK_RS0114005 or UUK_RS0124490 or UUK_RS0112705 or UUK_RS0112695) | -
12-methyl-3-oxo-tetra-decanoyl-ACPNADP+ oxidoreductase | 12-methyl-3-oxo-tetra-decanoyl-ACP + H+ + NADPH <=> 12-methyl-3-hydroxy-tetra-decanoyl-ACP + NADP+ | cytoplasm | 1.1.1.100 | UUK_RS0119605 or UUK_RS0123340 or UUK_RS0125465 or UUK_RS0119600 or UUK_RS0107260 or UUK_RS0116345 or UUK_RS0120755 or UUK_RS0116825 or UUK_RS0112685 or UUK_RS0121250 or UUK_RS0118970 or UUK_RS0102420 or UUK_RS0121925 or UUK_RS0109660 | -
12-methyl-3-hydroxy-tetra-decanoyl-ACP hydro-lyase | 12-methyl-3-hydroxy-tetra-decanoyl-ACP => 12-methyl-trans-tetra-dec-2-enoyl-ACP + H2O | cytoplasm | 4.2.1.59 | - | -
12mtmrs2eACP[c][e]:nad[c]P+ oxidoreductase (A-specific) | 12-methyl-trans-tetra-dec-2-enoyl-ACP + H+ + NADPH => 12-methyl-tetra-decanoyl-ACP + NADP+ | cytoplasm | 1.3.1.10 | UUK_RS0118505 | -
12-methyl-tetra-decanoyl-ACPmalonyl-[acyl-carrier-protein] C-acyltransferase (decarboxylating) | 12-methyl-tetra-decanoyl-ACP + H+ + Malonyl-[acyl-carrier protein] => 14-methyl-3-oxo-hexa-decanoyl-ACP + acyl carrier protein + CO2 | cytoplasm | 2.3.1.41 | (UUK_RS0112055 or UUK_RS0120350) and (UUK_RS0112695 or UUK_RS0124490 or UUK_RS0112705 or UUK_RS0114005) | -
14-methyl-3-oxo-hexa-decanoyl-ACPNADP+ oxidoreductase | 14-methyl-3-oxo-hexa-decanoyl-ACP + H+ + NADPH <=> 14-methyl-3-hydroxy-hexa-decanoyl-ACP + NADP+ | cytoplasm | 1.1.1.100 | UUK_RS0119605 or UUK_RS0123340 or UUK_RS0125465 or UUK_RS0119600 or UUK_RS0107260 or UUK_RS0116345 or UUK_RS0120755 or UUK_RS0116825 or UUK_RS0112685 or UUK_RS0118970 or UUK_RS0121250 or UUK_RS0102420 or UUK_RS0121925 or UUK_RS0109660 | -
14-methyl-3-hydroxy-hexa-decanoyl-ACP hydro-lyase | 14-methyl-3-hydroxy-hexa-decanoyl-ACP => 14-methyl-trans-hexa-dec-2-enoyl-ACP + H2O | cytoplasm | 4.2.1.59 | - | -
14mtpalm2eACP[c][e]:nad[c]P+ oxidoreductase (A-specific) | 14-methyl-trans-hexa-dec-2-enoyl-ACP + H+ + NADPH => 14-methyl-hexa-decanoyl-ACP + NADP+ | cytoplasm | 1.3.1.10 | UUK_RS0118505 | -
14-methyl-trans-hexa-dec-2-enoyl-ACPNAD+ oxidoreductase (A-specific) | 14-methyl-trans-hexa-dec-2-enoyl-ACP + H+ + NADH => 14-methyl-hexa-decanoyl-ACP + NAD+ | cytoplasm | 1.3.1.9 | UUK_RS0102415 | -
12-methyl-trans-tetra-dec-2-enoyl-ACPNAD+ oxidoreductase (A-specific) | 12-methyl-trans-tetra-dec-2-enoyl-ACP + H+ + NADH => 12-methyl-tetra-decanoyl-ACP + NAD+ | cytoplasm | 1.3.1.9 | UUK_RS0102415 | -
10-methyl-trans-dodec-2-enoyl-ACPNAD+ oxidoreductase (A-specific) | 10-methyl-trans-dodec-2-enoyl-ACP + H+ + NADH => 10-methyl-dodecanoyl-ACP + NAD+ | cytoplasm | 1.3.1.9 | UUK_RS0102415 | -
8-methyl-trans-dec-2-enoyl-ACPNAD+ oxidoreductase (A-specific) | 8-methyl-trans-dec-2-enoyl-ACP + H+ + NADH => 8-methyl-decanoyl-ACP + NAD+ | cytoplasm | 1.3.1.9 | UUK_RS0102415 | -
6-methyl-trans-oct-2-enoyl-ACPNAD+ oxidoreductase (A-specific) | 6-methyl-trans-oct-2-enoyl-ACP + H+ + NADH => 6-methyl-octanoyl-ACP + NAD+ | cytoplasm | 1.3.1.9 | UUK_RS0102415 | -
4-methyl-trans-hex-2-enoyl-ACPNAD+ oxidoreductase (A-specific) | 4-methyl-trans-hex-2-enoyl-ACP + H+ + NADH => 4-methyl-hexanoyl-ACP + NAD+ | cytoplasm | 1.3.1.9 | UUK_RS0102415 | -
enoyl-[acyl-carrier-protein] reductase (NADH) (n-C10:0) | H+ + NADH + trans-Dec-2-enoyl-[acyl-carrier protein] => Decanoyl-ACP (n-C10:0ACP) + NAD+ | cytoplasm | 1.3.1.9 | UUK_RS0102415 | -
3-oxoacyl-[acyl-carrier-protein] synthase (n-C12:0) | Decanoyl-ACP (n-C10:0ACP) + H+ + Malonyl-[acyl-carrier protein] => 3-Oxododecanoyl-[acyl-carrier protein] + acyl carrier protein + CO2 | cytoplasm | 2.3.1.41 | (UUK_RS0112695 or UUK_RS0124490 or UUK_RS0112705 or UUK_RS0114005) and (UUK_RS0112055 or UUK_RS0120350) | -
3-oxoacyl-[acyl-carrier-protein] reductase (n-C12:0) | 3-Oxododecanoyl-[acyl-carrier protein] + H+ + NADPH <=> (R)-3-Hydroxydodecanoyl-[acyl-carrier protein] + NADP+ | cytoplasm | 1.1.1.100 | UUK_RS0102420 or UUK_RS0121250 or UUK_RS0118970 or UUK_RS0109660 or UUK_RS0121925 or UUK_RS0120755 or UUK_RS0112685 or UUK_RS0116825 or UUK_RS0116345 or UUK_RS0125465 or UUK_RS0119600 or UUK_RS0119605 or UUK_RS0123340 or UUK_RS0107260 | -
enoyl-[acyl-carrier-protein] reductase (NADPH) (n-C10:0) | H+ + NADPH + trans-Dec-2-enoyl-[acyl-carrier protein] => Decanoyl-ACP (n-C10:0ACP) + NADP+ | cytoplasm | 1.3.1.10 | UUK_RS0118505 | -
10mtundec2eACP[c][e]:nad[c]P+ oxidoreductase (A-specific) | 10-methyl-trans-undec-2-enoyl-ACP + H+ + NADPH => 10-methyl-undecanoyl-ACP + NADP+ | cytoplasm | 1.3.1.10 | UUK_RS0118505 | -
10-methyl-undecanoyl-ACPmalonyl-[acyl-carrier-protein] C-acyltransferase (decarboxylating) | 10-methyl-undecanoyl-ACP + H+ + Malonyl-[acyl-carrier protein] => 12-methyl-3-oxo-tridecanoyl-ACP + acyl carrier protein + CO2 | cytoplasm | 2.3.1.41 | (UUK_RS0114005 or UUK_RS0124490 or UUK_RS0112705 or UUK_RS0112695) and (UUK_RS0120350 or UUK_RS0112055) | -
12-methyl-3-oxo-tridecanoyl-ACPNADP+ oxidoreductase | 12-methyl-3-oxo-tridecanoyl-ACP + H+ + NADPH <=> 12-methyl-3-hydroxy-tridecanoyl-ACP + NADP+ | cytoplasm | 1.1.1.100 | UUK_RS0116345 or UUK_RS0119605 or UUK_RS0123340 or UUK_RS0125465 or UUK_RS0119600 or UUK_RS0107260 or UUK_RS0121250 or UUK_RS0118970 or UUK_RS0102420 or UUK_RS0121925 or UUK_RS0109660 or UUK_RS0120755 or UUK_RS0116825 or UUK_RS0112685 | -
10-methyl-trans-undec-2-enoyl-ACPNAD+ oxidoreductase (A-specific) | 10-methyl-trans-undec-2-enoyl-ACP + H+ + NADH => 10-methyl-undecanoyl-ACP + NAD+ | cytoplasm | 1.3.1.9 | UUK_RS0102415 | -
enoyl-[acyl-carrier-protein] reductase (NADH) (n-C12:0) | H+ + NADH + trans-Dodec-2-enoyl-[acyl-carrier protein] => Dodecanoyl-ACP (n-C12:0ACP) + NAD+ | cytoplasm | 1.3.1.9 | UUK_RS0102415 | -
3-oxoacyl-[acyl-carrier-protein] synthase (n-C14:0) | Dodecanoyl-ACP (n-C12:0ACP) + H+ + Malonyl-[acyl-carrier protein] => 3-Oxotetradecanoyl-[acyl-carrier protein] + acyl carrier protein + CO2 | cytoplasm | 2.3.1.41 | (UUK_RS0120350 or UUK_RS0112055) and (UUK_RS0124490 or UUK_RS0112705 or UUK_RS0112695 or UUK_RS0114005) | -
3-oxoacyl-[acyl-carrier-protein] reductase (n-C14:0) | 3-Oxotetradecanoyl-[acyl-carrier protein] + H+ + NADPH <=> (R)-3-Hydroxytetradecanoyl-[acyl-carrier protein] + NADP+ | cytoplasm | 1.1.1.100 | UUK_RS0109660 or UUK_RS0121925 or UUK_RS0118970 or UUK_RS0121250 or UUK_RS0102420 or UUK_RS0116825 or UUK_RS0112685 or UUK_RS0120755 or UUK_RS0116345 or UUK_RS0107260 or UUK_RS0119605 or UUK_RS0123340 or UUK_RS0125465 or UUK_RS0119600 | -
enoyl-[acyl-carrier-protein] reductase (NADPH) (n-C12:0) | H+ + NADPH + trans-Dodec-2-enoyl-[acyl-carrier protein] => Dodecanoyl-ACP (n-C12:0ACP) + NADP+ | cytoplasm | 1.3.1.10 | UUK_RS0118505 | -
12mttritec2eACP[c][e]:nad[c]P+ oxidoreductase (A-specific) | 12-methyl-trans-tridec-2-enoyl-ACP + H+ + NADPH => 12-methyl-tridecanoyl-ACP + NADP+ | cytoplasm | 1.3.1.10 | UUK_RS0118505 | -
12-methyl-tridecanoyl-ACPmalonyl-[acyl-carrier-protein] C-acyltransferase (decarboxylating) | 12-methyl-tridecanoyl-ACP + H+ + Malonyl-[acyl-carrier protein] => 14-methyl-3-oxo-pentadecanoyl-ACP + acyl carrier protein + CO2 | cytoplasm | 2.3.1.41 | (UUK_RS0112055 or UUK_RS0120350) and (UUK_RS0114005 or UUK_RS0112695 or UUK_RS0112705 or UUK_RS0124490) | -
14-methyl-3-oxo-pentadecanoyl-ACPNADP+ oxidoreductase | 14-methyl-3-oxo-pentadecanoyl-ACP + H+ + NADPH <=> 14-methyl-3-hydroxy-pentadecanoyl-ACP + NADP+ | cytoplasm | 1.1.1.100 | UUK_RS0107260 or UUK_RS0119605 or UUK_RS0123340 or UUK_RS0125465 or UUK_RS0119600 or UUK_RS0116345 or UUK_RS0116825 or UUK_RS0112685 or UUK_RS0120755 or UUK_RS0121925 or UUK_RS0109660 or UUK_RS0118970 or UUK_RS0121250 or UUK_RS0102420 | -
12-methyl-trans-tridec-2-enoyl-ACPNAD+ oxidoreductase (A-specific) | 12-methyl-trans-tridec-2-enoyl-ACP + H+ + NADH => 12-methyl-tridecanoyl-ACP + NAD+ | cytoplasm | 1.3.1.9 | UUK_RS0102415 | -
enoyl-[acyl-carrier-protein] reductase (NADH) (n-C14:0) | H+ + NADH + trans-Tetradec-2-enoyl-[acyl-carrier protein] => Myristoyl-ACP (n-C14:0ACP) + NAD+ | cytoplasm | 1.3.1.9 | UUK_RS0102415 | -
3-oxoacyl-[acyl-carrier-protein] synthase (n-C16:0) | H+ + Malonyl-[acyl-carrier protein] + Myristoyl-ACP (n-C14:0ACP) => 3-Oxohexadecanoyl-[acyl-carrier protein] + acyl carrier protein + CO2 | cytoplasm | 2.3.1.41 | (UUK_RS0112055 or UUK_RS0120350) and (UUK_RS0114005 or UUK_RS0124490 or UUK_RS0112705 or UUK_RS0112695) | -
3-oxoacyl-[acyl-carrier-protein] reductase (n-C16:0) | 3-Oxohexadecanoyl-[acyl-carrier protein] + H+ + NADPH <=> R-3-hydroxypalmitoyl-[acyl-carrier protein] + NADP+ | cytoplasm | 1.1.1.100 | UUK_RS0107260 or UUK_RS0119605 or UUK_RS0123340 or UUK_RS0125465 or UUK_RS0119600 or UUK_RS0116345 or UUK_RS0116825 or UUK_RS0112685 or UUK_RS0120755 or UUK_RS0121925 or UUK_RS0109660 or UUK_RS0121250 or UUK_RS0118970 or UUK_RS0102420 | -
enoyl-[acyl-carrier-protein] reductase (NADPH) (n-C14:0) | H+ + NADPH + trans-Tetradec-2-enoyl-[acyl-carrier protein] => Myristoyl-ACP (n-C14:0ACP) + NADP+ | cytoplasm | 1.3.1.10 | UUK_RS0118505 | -
14mtpentdec2eACP[c][e]:nad[c]P+ oxidoreductase (A-specific) | 14-methyl-trans-pentadec-2-enoyl-ACP + H+ + NADPH => 14-methyl-pentadecanoyl-ACP + NADP+ | cytoplasm | 1.3.1.10 | UUK_RS0118505 | -
14-methyl-trans-pentadec-2-enoyl-ACPNAD+ oxidoreductase (A-specific) | 14-methyl-trans-pentadec-2-enoyl-ACP + H+ + NADH => 14-methyl-pentadecanoyl-ACP + NAD+ | cytoplasm | 1.3.1.9 | UUK_RS0102415 | -
enoyl-[acyl-carrier-protein] reductase (NADH) (n-C16:0) | H+ + NADH + trans-Hexadec-2-enoyl-[acyl-carrier protein] => NAD+ + Palmitoyl-ACP (n-C16:0ACP) | cytoplasm | 1.3.1.9 | UUK_RS0102415 | -
3-oxoacyl-[acyl-carrier-protein] synthase (n-C18:0) | H+ + Malonyl-[acyl-carrier protein] + Palmitoyl-ACP (n-C16:0ACP) => 3-Oxooctadecanoyl-[acyl-carrier protein] + acyl carrier protein + CO2 | cytoplasm | 2.3.1.41 | (UUK_RS0114005 or UUK_RS0112695 or UUK_RS0124490 or UUK_RS0112705) and (UUK_RS0112055 or UUK_RS0120350) | -
3-oxoacyl-[acyl-carrier-protein] reductase (n-C18:0) | 3-Oxooctadecanoyl-[acyl-carrier protein] + H+ + NADPH <=> (R)-3-Hydroxyoctadecanoyl-[acyl-carrier protein] + NADP+ | cytoplasm | 1.1.1.100 | UUK_RS0116345 or UUK_RS0107260 or UUK_RS0123340 or UUK_RS0119605 or UUK_RS0125465 or UUK_RS0119600 or UUK_RS0109660 or UUK_RS0121925 or UUK_RS0121250 or UUK_RS0118970 or UUK_RS0102420 or UUK_RS0116825 or UUK_RS0112685 or UUK_RS0120755 | -
enoyl-[acyl-carrier-protein] reductase (NADPH) (n-C16:0) | H+ + NADPH + trans-Hexadec-2-enoyl-[acyl-carrier protein] => NADP+ + Palmitoyl-ACP (n-C16:0ACP) | cytoplasm | 1.3.1.10 | UUK_RS0118505 | -
enoyl-[acyl-carrier-protein] reductase (NADH) (n-C18:0) | H+ + NADH + trans-octadec-2-enoyl-[acyl-carrier protein] => NAD+ + Octadecanoyl-ACP (n-C18:0ACP) | cytoplasm | 1.3.1.9 | UUK_RS0102415 | -

Subsystem: Fatty acid synthesis